One subsystem of AGORA2 Enterococcus faecium E0688, a genome-scale metabolic model of Enterococcus faecium E0688, version 2.01: 7 reactions and 9 genes.

1. b-galactosidase, EC 3.2.1.23
   H2O + Lactose -> D-Galactose + D-glucose  (cytosol)
   Genes: OGM_RS05040 or OGM_RS05035

2. Galactokinase, EC 2.7.1.6
   ATP + D-Galactose -> ADP + D-galactopyranose 1-phosphate + H+  (cytosol)
   Genes: OGM_RS08035

3. Galactose-1-Phosphate Uridylyltransferase, EC 2.7.7.10, 2.7.7.64
   D-galactopyranose 1-phosphate + H+ + UTP <-> Diphosphate + UDP-D-galactose(2-)  (cytosol)
   Genes: OGM_RS05560

4. UDPglucose 4-Epimerase, EC 5.1.3.2
   UDPglucose <-> UDP-D-galactose(2-)  (cytosol)
   Genes: OGM_RS05565 or OGM_RS09740

5. UDPglucose-Hexose-1-Phosphate Uridylyltransferase, EC 2.7.7.12
   D-galactopyranose 1-phosphate + UDPglucose <-> D-Glucose 1-phosphate + UDP-D-galactose(2-)  (cytosol)

6. UTP-Glucose-1-Phosphate Uridylyltransferase, EC 2.7.7.9
   D-Glucose 1-phosphate + H+ + UTP <-> Diphosphate + UDPglucose  (cytosol)
   Genes: OGM_RS13900 or OGM_RS06485

7. Tagatose-bisphosphate aldolase, EC 4.1.2.40
   D-Tagatose 1,6-biphosphate <-> Dihydroxyacetone phosphate + Glyceraldehyde 3-phosphate  (cytosol)
   Genes: OGM_RS06225

Genes: OGM_RS08035, OGM_RS05560, OGM_RS13900, OGM_RS06485, OGM_RS05040, OGM_RS05035, OGM_RS06225, OGM_RS05565, OGM_RS09740

Subsystem: Galactose metabolism